One carbon pool by folate in Clostridium botulinum (strain Eklund 17B / Type B)
Subsystem of Path2Models BMID000000140673, a genome-scale metabolic model of Clostridium botulinum (strain Eklund 17B / Type B). It holds 27 reactions and 24 genes.
The model assigns no subsystems; reactions are grouped by the KEGG pathway of their KEGG reaction, so a group may be only a fragment of its pathway. Arrows are two-way because the pipeline did not curate directions.

1. 5,10-Methylenetetrahydrofolate:dUMP C-methyltransferase, EC 2.1.1.45
   (6R)-5,10-methylenetetrahydrofolate + dUMP <-> dTMP + dihydrofolate(2-)  (intracellular)
   Genes: CLL_A1349 or CLL_A3448 or MetaCyc_GJ4H_1342_MONOMER or MetaCyc_GJ4H_3434_MONOMER

2. 5,6,7,8-tetrahydrofolate:NAD+ oxidoreductase, EC 1.5.1.3
   H(+) + NADH(2-) + dihydrofolate(2-) <-> (6S)-5,6,7,8-tetrahydrofolate + NAD(+)  (intracellular)
   Genes: CLL_A3449

3. dihydrofolate:NAD+ oxidoreductase, EC 1.5.1.3
   H(+) + NADH(2-) + folate <-> dihydrofolate(2-) + NAD(+)  (intracellular)
   Genes: CLL_A3449

4. 5,6,7,8-tetrahydrofolate:NADP+ oxidoreductase, EC 1.5.1.3
   H(+) + dihydrofolate(2-) + NADPH <-> NADP(+) + (6S)-5,6,7,8-tetrahydrofolate  (intracellular)
   Genes: CLL_A3449 or MetaCyc_GJ4H_3435_MONOMER

5. dihydrofolate:NADP+ oxidoreductase, EC 1.5.1.3
   H(+) + NADPH + folate <-> dihydrofolate(2-) + NADP(+)  (intracellular)
   Genes: CLL_A3449

6. 5-methyltetrahydrofolate:NADP+ oxidoreductase, EC 1.5.1.20, 1.7.99.5
   H(+) + (6R)-5,10-methylenetetrahydrofolate + NADPH <-> 5-methyltetrahydrofolate(2-) + NADP(+)  (intracellular)
   Genes: CLL_A2856

7. 5-Methyltetrahydrofolate:L-homocysteine S-methyltransferase, EC 2.1.1.13, 2.1.1.14
   L-methionine zwitterion + (6S)-5,6,7,8-tetrahydrofolate <-> homocysteine zwitterion + 5-methyltetrahydrofolate(2-)  (intracellular)
   Genes: CLL_A2853 or MetaCyc_GJ4H_2842_MONOMER

8. 5-methyltetrahydrofolate:NAD+ oxidoreductase, EC 1.5.1.20
   H(+) + NADH(2-) + (6R)-5,10-methylenetetrahydrofolate <-> 5-methyltetrahydrofolate(2-) + NAD(+)  (intracellular)
   Genes: CLL_A2856 or MetaCyc_GJ4H_2845_MONOMER

9. 5-methyltetrahydrofolate:ferredoxin oxidoreductase, EC 1.5.7.1
   2 H(+) + 2 reduced ferredoxin + (6R)-5,10-methylenetetrahydrofolate <-> 2 oxidized ferredoxin + 5-methyltetrahydrofolate(2-)  (intracellular)
   Genes: CLL_A2856

10. Trimethylsulfonium:tetrahydrofolate N-methyltransferase, EC 2.1.1.19
   H(+) + 5-methyltetrahydrofolate(2-) + dimethyl sulfide <-> trimethylsulfonium + (6S)-5,6,7,8-tetrahydrofolate  (intracellular)

11. 10-Formyltetrahydrofolate:5'-phosphoribosylglycinamide formyltransferase, EC 2.1.2.2
   H(+) + N(2)-formyl-N(1)-(5-phospho-D-ribosyl)glycinamide(2-) + (6S)-5,6,7,8-tetrahydrofolate <-> 10-formyltetrahydrofolate(2-) + N(1)-(5-phospho-D-ribosyl)glycinamide(1-)  (intracellular)
   Genes: CLL_A1107 or CLL_A0173 or CLL_A1108 or MetaCyc_GJ4H_1101_MONOMER

12. 10-Formyltetrahydrofolate:5'-phosphoribosyl-5-amino-4-imidazolecarboxamide formyltransferase, EC 2.1.2.3
   10-formyltetrahydrofolate(2-) + 5-amino-1-(5-phospho-D-ribosyl)imidazole-4-carboxamide(2-) <-> 5-formamido-1-(5-phospho-D-ribosyl)imidazole-4-carboxamide(2-) + (6S)-5,6,7,8-tetrahydrofolate  (intracellular)
   Genes: CLL_A1108 or CLL_A0173 or CLL_A1107 or MetaCyc_GJ4H_1102_MONOMER

13. 5,10-Methylenetetrahydrofolate:glycine hydroxymethyltransferase, EC 2.1.2.1
   (6R)-5,10-methylenetetrahydrofolate + H2O + glycine <-> L-serine + (6S)-5,6,7,8-tetrahydrofolate  (intracellular)
   Genes: CLL_A1084 or MetaCyc_GJ4H_1078_MONOMER

14. R04326, EC 2.1.2.2
   H2O + N(1)-(5-phospho-D-ribosyl)glycinamide(1-) + (6R)-5,10-methenyltetrahydrofolate <-> 2 H(+) + N(2)-formyl-N(1)-(5-phospho-D-ribosyl)glycinamide(2-) + (6S)-5,6,7,8-tetrahydrofolate  (intracellular)
   Genes: CLL_A1107

15. 10-Formyltetrahydrofolate:L-methionyl-tRNA N-formyltransferase, EC 2.1.2.9
   (6S)-5,6,7,8-tetrahydrofolate + N-formylmethionyl-tRNA(fMet) <-> 10-formyltetrahydrofolate(2-) + Met-tRNA(Met)  (intracellular)
   Genes: CLL_A1216

16. 5,10-Methenyltetrahydrofolate 5-hydrolase (decyclizing), EC 3.5.4.9, 6.3.4.3
   H2O + (6R)-5,10-methenyltetrahydrofolate <-> H(+) + 10-formyltetrahydrofolate(2-)  (intracellular)
   Genes: CLL_A2405 or MetaCyc_GJ4H_2444_MONOMER

17. Formate:tetrahydrofolate ligase (ADP-forming), EC 3.5.4.9, 6.3.4.3
   ATP + formate + (6S)-5,6,7,8-tetrahydrofolate <-> 10-formyltetrahydrofolate(2-) + ADP + phosphate  (intracellular)
   Genes: CLL_A0173 or CLL_A1107 or CLL_A1108 or MetaCyc_GJ4H_172_MONOMER

18. 10-Formyltetrahydrofolate amidohydrolase, EC 3.5.1.10
   H2O + 10-formyltetrahydrofolate(2-) <-> H(+) + formate + (6S)-5,6,7,8-tetrahydrofolate  (intracellular)

19. 5,6,7,8-tetrahydrofolate:NAD+ oxidoreductase, EC 1.5.1.3
   2 H(+) + 2 NADH(2-) + folate <-> (6S)-5,6,7,8-tetrahydrofolate + 2 NAD(+)  (intracellular)
   Genes: CLL_A3449

20. 5,10-methylenetetrahydrofolate:NAD+ oxidoreductase, EC 1.5.1.15, 1.5.1.5
   (6R)-5,10-methylenetetrahydrofolate + NAD(+) <-> NADH(2-) + (6R)-5,10-methenyltetrahydrofolate  (intracellular)
   Genes: CLL_A2405 or MetaCyc_GJ4H_2395_MONOMER

21. 5,10-methylenetetrahydrofolate:NADP+ oxidoreductase, EC 1.5.1.5
   (6R)-5,10-methylenetetrahydrofolate + NADP(+) <-> (6R)-5,10-methenyltetrahydrofolate + NADPH  (intracellular)
   Genes: CLL_A2405 or MetaCyc_GJ4H_2395_MONOMER

22. 5-Formyltetrahydrofolate cyclo-ligase (ADP-forming), EC 6.3.3.2
   H(+) + ATP + 5-Formyltetrahydrofolate <-> H(+) + (6R)-5,10-methenyltetrahydrofolate + ADP + phosphate  (intracellular)
   Genes: CLL_A0346

23. 5-Formiminotetrahydrofolate ammonia-lyase (cyclizing), EC 4.3.1.4
   2 H(+) + 5-formimidoyltetrahydrofolate(2-) <-> NH4(+) + (6R)-5,10-methenyltetrahydrofolate  (intracellular)
   Genes: MetaCyc_GJ4H_2444_MONOMER

24. S-aminomethyldihydrolipoylprotein:(6S)-tetrahydrofolate aminomethyltransferase (ammonia-forming), EC 2.1.2.10
   NH4(+) + dihydrolipoylprotein + (6R)-5,10-methylenetetrahydrofolate <-> (6S)-5,6,7,8-tetrahydrofolate + S(8)-aminomethyldihydrolipoylprotein  (intracellular)
   Genes: CLL_A1084

25. 5,6,7,8-tetrahydrofolate:NADP+ oxidoreductase, EC 1.5.1.3
   2 H(+) + 2 NADPH + folate <-> 2 NADP(+) + (6S)-5,6,7,8-tetrahydrofolate  (intracellular)
   Genes: CLL_A3449

26. 5,10-Methylenetetrahydrofolate:D-alanine 2-hydroxymethyltransferase, EC 2.1.2.7
   D-alanine zwitterion + (6R)-5,10-methylenetetrahydrofolate + H2O <-> 2-methylserine zwitterion + (6S)-5,6,7,8-tetrahydrofolate  (intracellular)
   Genes: CLL_A1084

27. 5-Formiminotetrahydrofolate:glycine N-formiminotransferase, EC 2.1.2.4
   glycine + 5-formimidoyltetrahydrofolate(2-) <-> N-formimidoylglycine zwitterion + (6S)-5,6,7,8-tetrahydrofolate  (intracellular)
   Genes: MetaCyc_GJ4H_3160_MONOMER

Genes: CLL_A1107, CLL_A0173, CLL_A1108, MetaCyc_GJ4H_1101_MONOMER, MetaCyc_GJ4H_1102_MONOMER, CLL_A1349, CLL_A3448, MetaCyc_GJ4H_1342_MONOMER, MetaCyc_GJ4H_3434_MONOMER, CLL_A1084, MetaCyc_GJ4H_1078_MONOMER, CLL_A2853, MetaCyc_GJ4H_2842_MONOMER, CLL_A3449, MetaCyc_GJ4H_3435_MONOMER, CLL_A2856, MetaCyc_GJ4H_2845_MONOMER, CLL_A2405, MetaCyc_GJ4H_2444_MONOMER, MetaCyc_GJ4H_2395_MONOMER, CLL_A0346, CLL_A1216, MetaCyc_GJ4H_172_MONOMER, MetaCyc_GJ4H_3160_MONOMER